Cholesterol metabolism in Staphylococcus aureus subsp aureus HO 5096 0412
Subsystem of AGORA2 Staphylococcus aureus subsp aureus HO 5096 0412, a genome-scale metabolic model of Staphylococcus aureus subsp aureus HO 5096 0412, version 2.01. It holds 6 reactions and 5 genes.

reaction | equation | compartment | EC | gene rule | PMID
Dimethylallyltranstransferase | Dimethylallyl diphosphate + Isopentenyl diphosphate → Geranyl diphosphate + Diphosphate | cytosol | 2.5.1.1 | unknown genes and SAEMRSA15_RS07820 and unknown gene | -
Geranyltranstransferase | Geranyl diphosphate + Isopentenyl diphosphate → Farnesyl diphosphate + Diphosphate | cytosol | 2.5.1.10 | unknown genes and SAEMRSA15_RS07820 and unknown gene | -
farnesyl-diphosphate:farnesyl-diphosphate farnesyltransferase (4,4-diapophytoene forming) | 2 Farnesyl diphosphate → Dehydrosqualene + 2 Diphosphate | cytosol | - | SAEMRSA15_RS13570 | -
Farnesyltranstransferase | Farnesyl diphosphate + Isopentenyl diphosphate → 2-trans,6-trans,10-trans-geranylgeranyl diphosphate(3-) + Diphosphate | cytosol | 2.5.1.29 | SAEMRSA15_RS07170 or SAEMRSA15_RS07180 | -
Farnesyltranstransferase (Trans, Trans, Cis-Geranylgeranyl Diphosphate-Generating) | Farnesyl diphosphate + Isopentenyl diphosphate → Diphosphate + trans,trans,cis-Geranylgeranyl diphosphate | cytosol | 2.5.1.- | SAEMRSA15_RS05885 | -
(R)-Mevalonate:NADP+ Oxidoreductase (Coa Acylating) | CoA + (R)-mevalonate + 2 NADP+ ⇌ 2 H+ + Hydroxymethylglutaryl-CoA + 2 NADPH | cytosol | 1.1.1.34 | - | -

Genes: SAEMRSA15_RS07820, SAEMRSA15_RS13570, SAEMRSA15_RS07170, SAEMRSA15_RS07180, SAEMRSA15_RS05885